# Nucleotide metabolism - Kitasatospora sp. MMS16-BH015
KEGG pathway kit01232
Organism: Kitasatospora sp. MMS16-BH015 (Prokaryotes > Bacteria > Actinomycetota > Kitasatospora)
Derived from the reference map by orthology, which does not show that the pathway is active here.
Only part of this genome's gene assignments is listed here.
Class: Pathway map

Deoxyribonucleotide biosynthesis, ADP/GDP/CDP/UDP => dATP/dGTP/dCTP/dUTP (module M00053, complete in this genome):
Step 1: ADP => dADP. dADP + Thioredoxin disulfide + H2O <=> Thioredoxin + ADP (R02017, EC 1.17.4.1). Catalysed by ribonucleoside-diphosphate reductase alpha chain: CFP65_4892, CFP65_5236; ribonucleoside-diphosphate reductase beta chain: CFP65_4891.
Step 2: dADP <=> dATP. ATP + dADP <=> ADP + dATP (R01137, EC 2.7.4.6). Catalysed by nucleoside-diphosphate kinase: CFP65_1205, CFP65_2380.
Step 3: New starting compound: GDP => dGDP. dGDP + Thioredoxin disulfide + H2O <=> GDP + Thioredoxin (R02019, EC 1.17.4.1). Catalysed by ribonucleoside-diphosphate reductase alpha chain: CFP65_4892, CFP65_5236; ribonucleoside-diphosphate reductase beta chain: CFP65_4891.
Step 4: dGDP <=> dGTP. ATP + dGDP <=> ADP + dGTP (R01857, EC 2.7.4.6). Catalysed by nucleoside-diphosphate kinase: CFP65_1205, CFP65_2380.
Step 5: New starting compound: CDP => dCDP. dCDP + Thioredoxin disulfide + H2O <=> Thioredoxin + CDP (R02024, EC 1.17.4.1). Catalysed by ribonucleoside-diphosphate reductase alpha chain: CFP65_4892, CFP65_5236; ribonucleoside-diphosphate reductase beta chain: CFP65_4891.
Step 6: dCDP <=> dCTP. ATP + dCDP <=> ADP + dCTP (R02326, EC 2.7.4.6). Catalysed by nucleoside-diphosphate kinase: CFP65_1205, CFP65_2380.
Step 7: New starting compound: UDP <=> dUDP. dUDP + Thioredoxin disulfide + H2O <=> Thioredoxin + UDP (R02018, EC 1.17.4.1). Catalysed by ribonucleoside-diphosphate reductase alpha chain: CFP65_4892, CFP65_5236; ribonucleoside-diphosphate reductase beta chain: CFP65_4891.
Step 8: dUDP <=> dUTP. ATP + dUDP <=> ADP + dUTP (R02331, EC 2.7.4.6). Catalysed by nucleoside-diphosphate kinase: CFP65_1205, CFP65_2380.

Pyrimidine deoxyribonucleotide biosynthesis, UDP => dTTP (module M00938, complete in this genome):
Step 1: UDP <=> dUDP. Reaction R02018 (CFP65_4892, CFP65_5236, CFP65_4891), as in step 7 of module M00053.
Step 2: dUDP <=> dUTP. Reaction R02331 (CFP65_1205, CFP65_2380), as in step 8 of module M00053.
Step 3: dUTP => dUMP. dUTP + H2O <=> dUMP + Diphosphate (R02100, EC 3.6.1.23). Catalysed by dUTP diphosphatase: CFP65_5304.
Step 4: dUMP => dTMP. 5,10-Methylenetetrahydrofolate + dUMP + NADPH + H+ <=> Tetrahydrofolate + dTMP + NADP+ (R06613, EC 2.1.1.148). Catalysed by thymidylate synthase (FAD): CFP65_2436.
Step 5: dTMP => dTDP. ATP + dTMP <=> ADP + dTDP (R02094, EC 2.7.4.9). Catalysed by dTMP kinase: CFP65_3424.
Step 6: dTDP <=> dTTP. ATP + dTDP <=> ADP + dTTP (R02093, EC 2.7.4.6). Catalysed by nucleoside-diphosphate kinase: CFP65_1205, CFP65_2380.

Guanine ribonucleotide biosynthesis, IMP => GDP,GTP (module M00050, complete in this genome):
Step 1: IMP => Xanthosine 5'-phosphate. IMP + NAD+ + H2O <=> Xanthosine 5'-phosphate + NADH + H+ (R01130, EC 1.1.1.205). Catalysed by IMP dehydrogenase: CFP65_2901, CFP65_2902.
Step 2: Xanthosine 5'-phosphate => GMP. ATP + Xanthosine 5'-phosphate + Ammonia <=> AMP + Diphosphate + GMP (R01230, EC 6.3.5.2). Catalysed by GMP synthase (glutamine-hydrolysing): CFP65_2895. Alternatively: ATP + Xanthosine 5'-phosphate + L-Glutamine + H2O <=> AMP + Diphosphate + GMP + L-Glutamate (R01231, EC 6.3.5.2). Catalysed by GMP synthase (glutamine-hydrolysing): CFP65_2895.
Step 3: GMP <=> GDP. ATP + GMP <=> ADP + GDP (R00332, EC 2.7.4.8). Catalysed by guanylate kinase: CFP65_1012.
Step 4: GDP <=> GTP. ATP + GDP <=> ADP + GTP (R00330, EC 2.7.4.6). Catalysed by nucleoside-diphosphate kinase: CFP65_1205, CFP65_2380.

Pyrimidine ribonucleotide biosynthesis, UMP => UDP/UTP,CDP/CTP (module M00052, complete in this genome):
Step 1: UMP <=> UDP. ATP + UMP <=> ADP + UDP (R00158, EC 2.7.4.22). Catalysed by uridylate kinase: CFP65_5173.
Step 2: UDP <=> UTP. ATP + UDP <=> ADP + UTP (R00156, EC 2.7.4.6). Catalysed by nucleoside-diphosphate kinase: CFP65_1205, CFP65_2380.
Step 3: UTP => CTP. ATP + UTP + Ammonia <=> ADP + Orthophosphate + CTP (R00571, EC 6.3.4.2). Catalysed by CTP synthase: CFP65_5670. Alternatively: ATP + UTP + L-Glutamine + H2O <=> ADP + Orthophosphate + CTP + L-Glutamate (R00573, EC 6.3.4.2). Catalysed by CTP synthase: CFP65_5670.
Step 4: CTP <=> CDP. ATP + CDP <=> ADP + CTP (R00570, EC 2.7.4.6). Catalysed by nucleoside-diphosphate kinase: CFP65_1205, CFP65_2380.

Adenine ribonucleotide biosynthesis, IMP => ADP,ATP (module M00049, complete in this genome):
Step 1: IMP => N6-(1,2-Dicarboxyethyl)-AMP. GTP + IMP + L-Aspartate <=> GDP + Orthophosphate + N6-(1,2-Dicarboxyethyl)-AMP (R01135, EC 6.3.4.4). Catalysed by adenylosuccinate synthase: CFP65_4076.
Step 2: N6-(1,2-Dicarboxyethyl)-AMP => AMP. N6-(1,2-Dicarboxyethyl)-AMP <=> Fumarate + AMP (R01083, EC 4.3.2.2). Catalysed by adenylosuccinate lyase: CFP65_6812.
Step 3: AMP <=> ADP. ATP + AMP <=> 2 ADP (R00127, EC 2.7.4.3). Catalysed by adenylate kinase: CFP65_2939.
Step 4: ADP <=> ATP. ATP + NDP <=> ADP + Nucleoside triphosphate (R00331, EC 2.7.4.6). Catalysed by nucleoside-diphosphate kinase: CFP65_1205, CFP65_2380.

Adenine ribonucleotide degradation, AMP => Urate (module M00958, partly present):
Step 1: AMP => IMP. Reaction R00181.
Step 2: IMP => Inosine. IMP + H2O <=> Inosine + Orthophosphate (R01126, EC 3.1.3.5). Catalysed by 5'-nucleotidase: CFP65_4310; 5'-nucleotidase: CFP65_2583.
Step 3: From the substrate of step 1: AMP => Adenosine. AMP + H2O <=> Adenosine + Orthophosphate (R00183, EC 3.1.3.5). Catalysed by 5'-nucleotidase: CFP65_4310; 5'-nucleotidase: CFP65_2583.
Step 4: Adenosine => Inosine. Adenosine + H2O <=> Inosine + Ammonia (R01560, EC 3.5.4.4). Catalysed by adenosine deaminase: CFP65_2816, CFP65_2999; purine-nucleoside/S-methyl-5'-thioadenosine phosphorylase / adenosine deaminase: CFP65_1416.
Step 5: Inosine <=> Hypoxanthine. Inosine + Orthophosphate <=> Hypoxanthine + alpha-D-Ribose 1-phosphate (R01863, EC 2.4.2.1). Catalysed by purine-nucleoside phosphorylase: CFP65_2789; purine-nucleoside/S-methyl-5'-thioadenosine phosphorylase / adenosine deaminase: CFP65_1416.
Step 6: Hypoxanthine => Xanthine. Reaction R01768 or R01769.
Step 7: Xanthine => Urate. Reaction R02103 or R02107.

Guanine ribonucleotide degradation, GMP => Urate (module M00959, partly present):
Step 1: GMP => Guanosine. GMP + H2O <=> Guanosine + Orthophosphate (R01227, EC 3.1.3.5). Catalysed by 5'-nucleotidase: CFP65_4310; 5'-nucleotidase: CFP65_2583.
Step 2: Guanosine <=> Guanine. Guanosine + Orthophosphate <=> Guanine + alpha-D-Ribose 1-phosphate (R02147, EC 2.4.2.1). Catalysed by purine-nucleoside phosphorylase: CFP65_2789; purine-nucleoside/S-methyl-5'-thioadenosine phosphorylase / adenosine deaminase: CFP65_1416.
Step 3: Guanine => Xanthine. Reaction R01676.
Step 4: Xanthine => Urate. Reaction R02103 or R02107.

Further reactions:
  Adenine <=> AMP. AMP + Diphosphate <=> Adenine + 5-Phospho-alpha-D-ribose 1-diphosphate (R00190, EC 2.4.2.7). Catalysed by adenine phosphoribosyltransferase: CFP65_1071, CFP65_6163.
  Hypoxanthine => IMP. IMP + Diphosphate <=> Hypoxanthine + 5-Phospho-alpha-D-ribose 1-diphosphate (R01132, EC 2.4.2.8). Catalysed by hypoxanthine phosphoribosyltransferase: CFP65_4337.
  GMP => IMP. IMP + Ammonia + NADP+ <=> GMP + NADPH + H+ (R01134, EC 1.7.1.7). Catalysed by GMP reductase: CFP65_0785.
  dGTP => Deoxyguanosine. dGTP + H2O <=> Deoxyguanosine + Triphosphate (R01856, EC 3.1.5.1). Catalysed by dGTPase: CFP65_2258.
  dGMP => Deoxyguanosine. dGMP + H2O <=> Deoxyguanosine + Orthophosphate (R01968, EC 3.1.3.5). Catalysed by 5'-nucleotidase: CFP65_4310; 5'-nucleotidase: CFP65_2583.
  Deoxyguanosine <=> Guanine. Deoxyguanosine + Orthophosphate <=> Guanine + 2-Deoxy-D-ribose 1-phosphate (R01969, EC 2.4.2.1). Catalysed by purine-nucleoside phosphorylase: CFP65_2789.
  Guanine => GMP. GMP + Diphosphate <=> Guanine + 5-Phospho-alpha-D-ribose 1-diphosphate (R01229, EC 2.4.2.8). Catalysed by hypoxanthine phosphoribosyltransferase: CFP65_4337.
  dGMP <=> dGDP. ATP + dGMP <=> ADP + dGDP (R02090, EC 2.7.4.8). Catalysed by guanylate kinase: CFP65_1012.
  Cytosine => Uracil. Cytosine + H2O <=> Uracil + Ammonia (R00974, EC 3.5.4.1). Catalysed by cytosine/creatinine deaminase: CFP65_3005; cytosine/creatinine deaminase: CFP65_1881.
  Uracil => UMP. UMP + Diphosphate <=> Uracil + 5-Phospho-alpha-D-ribose 1-diphosphate (R00966, EC 2.4.2.9). Catalysed by uracil phosphoribosyltransferase: CFP65_3570; pyrimidine operon attenuation protein / uracil phosphoribosyltransferase: CFP65_1022.
  UMP => Uridine. UMP + H2O <=> Uridine + Orthophosphate (R00963, EC 3.1.3.5). Catalysed by 5'-nucleotidase: CFP65_4310; 5'-nucleotidase: CFP65_2583.
  Uridine => UMP. ATP + Uridine <=> ADP + UMP (R00964, EC 2.7.1.48). Catalysed by uridine kinase: CFP65_2090, CFP65_2807.
  Uridine => UMP. GTP + Uridine <=> GDP + UMP (R00968, EC 2.7.1.48). Catalysed by uridine kinase: CFP65_2090, CFP65_2807.
  CMP => Cytidine. CMP + H2O <=> Cytidine + Orthophosphate (R00511, EC 3.1.3.5). Catalysed by 5'-nucleotidase: CFP65_4310; 5'-nucleotidase: CFP65_2583.
  Cytidine => CMP. ATP + Cytidine <=> ADP + CMP (R00513, EC 2.7.1.48). Catalysed by uridine kinase: CFP65_2090, CFP65_2807.
  CMP <=> CDP. ATP + CMP <=> ADP + CDP (R00512, EC 2.7.4.25). Catalysed by CMP/dCMP kinase: CFP65_5686.
  Cytidine => CMP. GTP + Cytidine <=> GDP + CMP (R00517, EC 2.7.1.48). Catalysed by uridine kinase: CFP65_2090, CFP65_2807.
  Cytidine => Uridine. Cytidine + H2O <=> Uridine + Ammonia (R01878, EC 3.5.4.5). Catalysed by cytidine deaminase: CFP65_2825.
  dUMP => dUDP. ATP + dUMP <=> ADP + dUDP (R02098, EC 2.7.4.9). Catalysed by dTMP kinase: CFP65_3424.
  dUMP => Deoxyuridine. dUMP + H2O <=> Deoxyuridine + Orthophosphate (R02102, EC 3.1.3.5). Catalysed by 5'-nucleotidase: CFP65_4310; 5'-nucleotidase: CFP65_2583.
  Deoxyuridine => dUMP. ATP + Deoxyuridine <=> ADP + dUMP (R02099, EC 2.7.1.21). Catalysed by thymidine kinase: CFP65_5288.
  dCMP => Deoxycytidine. dCMP + H2O <=> Deoxycytidine + Orthophosphate (R01664, EC 3.1.3.5). Catalysed by 5'-nucleotidase: CFP65_4310; 5'-nucleotidase: CFP65_2583.
  dCMP <=> dCDP. ATP + dCMP <=> ADP + dCDP (R01665, EC 2.7.4.25). Catalysed by CMP/dCMP kinase: CFP65_5686.
  Deoxycytidine => Deoxyuridine. Deoxycytidine + H2O <=> Deoxyuridine + Ammonia (R02485, EC 3.5.4.5). Catalysed by cytidine deaminase: CFP65_2825.
  dCTP => dUTP. dCTP + H2O <=> dUTP + Ammonia (R02325, EC 3.5.4.13). Catalysed by dCTP deaminase: CFP65_3645.
  dTMP => Thymidine. dTMP + H2O <=> Thymidine + Orthophosphate (R01569, EC 3.1.3.5). Catalysed by 5'-nucleotidase: CFP65_4310; 5'-nucleotidase: CFP65_2583.
  Thymidine => dTMP. ATP + Thymidine <=> ADP + dTMP (R01567, EC 2.7.1.21). Catalysed by thymidine kinase: CFP65_5288.
  Thymidine <=> Thymine. Thymidine + Orthophosphate <=> Thymine + 2-Deoxy-D-ribose 1-phosphate (R01570, EC 2.4.2.4). Catalysed by thymidine phosphorylase: CFP65_2824.
  Adenosine <=> AMP. ATP + Adenosine <=> ADP + AMP (R00185, EC 2.7.1.20). Catalysed by adenosine kinase: CFP65_1946, CFP65_4189, CFP65_6019.
  Adenosine <=> Adenine. Adenosine + Orthophosphate <=> Adenine + alpha-D-Ribose 1-phosphate (R01561, EC 2.4.2.1). Catalysed by purine-nucleoside phosphorylase: CFP65_2789; purine-nucleoside/S-methyl-5'-thioadenosine phosphorylase / adenosine deaminase: CFP65_1416.
  Xanthine => Xanthosine 5'-phosphate. Xanthosine 5'-phosphate + Diphosphate <=> Xanthine + 5-Phospho-alpha-D-ribose 1-diphosphate (R02142, EC 2.4.2.8). Catalysed by hypoxanthine phosphoribosyltransferase: CFP65_4337.
  Xanthosine 5'-phosphate => Xanthosine. Xanthosine 5'-phosphate + H2O <=> Xanthosine + Orthophosphate (R02719, EC 3.1.3.5). Catalysed by 5'-nucleotidase: CFP65_4310; 5'-nucleotidase: CFP65_2583.
  Xanthosine <=> Xanthine. Xanthosine + Orthophosphate <=> Xanthine + alpha-D-Ribose 1-phosphate (R02297, EC 2.4.2.1). Catalysed by purine-nucleoside phosphorylase: CFP65_2789.
  XTP => Xanthosine 5'-phosphate. XTP + H2O <=> Xanthosine 5'-phosphate + Diphosphate (R02720, EC 3.6.1.66). Catalysed by XTP/dITP diphosphohydrolase: CFP65_2607.
  dIDP <=> dITP. ATP + dIDP <=> ADP + dITP (R03530, EC 2.7.4.6). Catalysed by nucleoside-diphosphate kinase: CFP65_1205, CFP65_2380.
  dITP => 2'-Deoxyinosine 5'-phosphate. dITP + H2O <=> 2'-Deoxyinosine 5'-phosphate + Diphosphate (R03531, EC 3.6.1.66). Catalysed by XTP/dITP diphosphohydrolase: CFP65_2607.
  2'-Deoxyinosine 5'-phosphate => Deoxyinosine. 2'-Deoxyinosine 5'-phosphate + H2O <=> Deoxyinosine + Orthophosphate (R12958, EC 3.1.3.5). Catalysed by 5'-nucleotidase: CFP65_4310; 5'-nucleotidase: CFP65_2583.
  Deoxyinosine <=> Hypoxanthine. Deoxyinosine + Orthophosphate <=> Hypoxanthine + 2-Deoxy-D-ribose 1-phosphate (R02748, EC 2.4.2.1). Catalysed by purine-nucleoside phosphorylase: CFP65_2789.
  IDP <=> ITP. ATP + IDP <=> ADP + ITP (R00722, EC 2.7.4.6). Catalysed by nucleoside-diphosphate kinase: CFP65_1205, CFP65_2380.
  dAMP <=> dADP. ATP + dAMP <=> ADP + dADP (R01547, EC 2.7.4.3). Catalysed by adenylate kinase: CFP65_2939.
  dAMP => Deoxyadenosine. dAMP + H2O <=> Deoxyadenosine + Orthophosphate (R02088, EC 3.1.3.5). Catalysed by 5'-nucleotidase: CFP65_4310; 5'-nucleotidase: CFP65_2583.
  Deoxyadenosine => Deoxyinosine. Deoxyadenosine + H2O <=> Deoxyinosine + Ammonia (R02556, EC 3.5.4.4). Catalysed by adenosine deaminase: CFP65_2816, CFP65_2999.
  Deoxyadenosine <=> Adenine. Deoxyadenosine + Orthophosphate <=> Adenine + 2-Deoxy-D-ribose 1-phosphate (R02557, EC 2.4.2.1). Catalysed by purine-nucleoside phosphorylase: CFP65_2789.

Modules complete in this genome:
  Adenine ribonucleotide biosynthesis, IMP => ADP,ATP (M00049)
  Guanine ribonucleotide biosynthesis, IMP => GDP,GTP (M00050)
  Pyrimidine ribonucleotide biosynthesis, UMP => UDP/UTP,CDP/CTP (M00052)
  Deoxyribonucleotide biosynthesis, ADP/GDP/CDP/UDP => dATP/dGTP/dCTP/dUTP (M00053)
  Pyrimidine deoxyribonucleotide biosynthesis, UDP => dTTP (M00938)
